Pathway: RNA polymerase - Klebsiella sp. LTGPAF-6F
KEGG pathway kll03020
Organism: Klebsiella sp. LTGPAF-6F (Prokaryotes > Bacteria > Enterobacteria > Klebsiella)
The steps and any description are KEGG's general ones. This genome's genes are matched to them by orthology.
Class: Genetic Information Processing > Transcription

Genes
  BJF97_01275: DNA-directed RNA polymerase subunit beta [K03043; EC 2.7.7.6]
  BJF97_01280: DNA-directed RNA polymerase subunit beta' [K03046; EC 2.7.7.6]
  BJF97_26440: DNA-directed RNA polymerase subunit alpha [K03040; EC 2.7.7.6]
  BJF97_28165: DNA-directed RNA polymerase subunit omega [K03060; EC 2.7.7.6]
